KBase model GCF_000972245.3: Transport, extracellular
Organism: Priestia filamentosa
6 reactions and 10 genes.
The model file names no subsystems; reactions are grouped by the subsystem or pathway that their identifiers have in BiGG, VMH, KEGG or MetaCyc, so a group may be only a fragment of its pathway.

reaction | equation | compartment | EC | gene rule | PMID
Na+/Proline-L symporter | L-Proline [extracellular space] + Na+ [extracellular space] <=> L-Proline [cytosol] + Na+ [cytosol] | several | - | BEH_RS16325 | -
L-sorbitol transport via passive diffusion | D-Gulitol [extracellular space] <=> D-Gulitol [cytosol] | several | - | BEH_RS00920 | -
calcium transport in/out via proton antiporter | Ca2+ [cytosol] + H+ [extracellular space] <=> Ca2+ [extracellular space] + H+ [cytosol] | several | 2.A.19.-.- | BEH_RS02720 | -
L-lactate reversible transport via proton symport | H+ [extracellular space] + L-Lactate [extracellular space] <=> H+ [cytosol] + L-Lactate [cytosol] | several | - | BEH_RS04775 and BEH_RS13995 and BEH_RS12220 | -
L-lysine reversible transport via proton symport | L-Lysine [extracellular space] + H+ [extracellular space] <=> L-Lysine [cytosol] + H+ [cytosol] | several | - | BEH_RS08745 | -
phosphate transport in/out via three Na+ symporter | Phosphate [extracellular space] + 3 Na+ [extracellular space] <=> Phosphate [cytosol] + 3 Na+ [cytosol] | several | 2.A.58.-.- | BEH_RS19885 and BEH_RS20070 and BEH_RS19880 | -